iML1515_TRBA (SchubertP/DeleteriousGenes): Oxidative Phosphorylation
Organism: Escherichia coli str. K-12 substr. MG1655
84 reactions and 101 genes.
The model file names no subsystems; reactions are grouped by the subsystem or pathway that their identifiers have in BiGG, VMH, KEGG or MetaCyc, so a group may be only a fragment of its pathway.

reaction | equation | compartment | EC | gene rule | PMID
Thioredoxin reductase (NADPH) | H+ + NADPH + Oxidized thioredoxin -> NADP+ + Reduced thioredoxin + fwd efficiency TRDR_enzyme | cytosol | 1.6.4.5, 1.8.1.9 | trxB [b0888] | -
NAD transhydrogenase | NAD+ + NADPH -> NADH + NADP+ + flux forward coupling for R_NADTRHD + fwd efficiency NADTRHD_enzyme | cytosol | 1.6.1.1, 1.6.1.2, 1.6.1.3 | sthA [b3962] | -
NAD(P) transhydrogenase (periplasm) | 2 H+ [periplasm] + NADH [cytosol] + NADP+ [cytosol] -> 2 H+ [cytosol] + NAD+ [cytosol] + NADPH [cytosol] + flux forward coupling for R_THD2pp [cytosol] + fwd efficiency THD2pp_enzyme [cytosol] | several | 1.6.1.1 | pntB [b1602] and pntA [b1603] | -
NADPH Quinone Reductase (Ubiquinone-8) | H+ + NADPH + Ubiquinone-8 -> NADP+ + Ubiquinol-8 + flux forward coupling for R_NADPHQR2 + fwd efficiency NADPHQR2_enzyme | cytosol | - | mdaB [b3028] | -
Polyphosphate kinase | ATP + Diphosphate -> ADP + Inorganic triphosphate + fwd efficiency PPK2_enzyme | cytosol | - | ppk [b2501] | -
Polyphosphate kinase | ATP + Phosphate -> ADP + Diphosphate + flux forward coupling for R_PPK + fwd efficiency PPK_enzyme | cytosol | - | ppk [b2501] | -
D-lactate dehydrogenase | D-Lactate + Ubiquinone-8 -> Pyruvate + Ubiquinol-8 + flux forward coupling for R_LDH_D2 + fwd efficiency LDH_D2_enzyme | cytosol | - | dld [b2133] | -
Pyruvate oxidase | H2O + Pyruvate + Ubiquinone-8 -> Acetate + CO2 + Ubiquinol-8 + flux forward coupling for R_POX + fwd efficiency POX_enzyme | cytosol | - | poxB [b0871] | -
Quinol monooxygenase (Ubiquinol-8) | 2 O2 + Ubiquinol-8 -> 2 H+ + 2 Superoxide anion + Ubiquinone-8 + flux forward coupling for R_QMO2 + fwd efficiency QMO2_enzyme | cytosol | - | ygiN [b3029] | -
Cytochrome oxidase bo3 (ubiquinol-8: 4 protons) (periplasm) | 4 H+ [cytosol] + 0.5 O2 [cytosol] + Ubiquinol-8 [cytosol] -> H2O [cytosol] + 4 H+ [periplasm] + Ubiquinone-8 [cytosol] + flux forward coupling for R_CYTBO3_4pp [cytosol] + fwd efficiency CYTBO3_4pp_enzyme [cytosol] | several | - | cyoD [b0429] and cyoC [b0430] and cyoB [b0431] and cyoA [b0432] | -
Succinate dehydrogenase (irreversible) | Ubiquinone-8 + Succinate -> Fumarate + Ubiquinol-8 + flux forward coupling for R_SUCDi + fwd efficiency SUCDi_enzyme | cytosol | - | sdhC [b0721] and sdhD [b0722] and sdhA [b0723] and sdhB [b0724] | -
NADH dehydrogenase (ubiquinone-8 & 3 protons) (periplasm) | 4 H+ [cytosol] + NADH [cytosol] + Ubiquinone-8 [cytosol] -> 3 H+ [periplasm] + NAD+ [cytosol] + Ubiquinol-8 [cytosol] + flux forward coupling for R_NADH16pp [cytosol] + fwd efficiency NADH16pp_enzyme [cytosol] | several | 1.6.5.3 | nuoN [b2276] and nuoM [b2277] and nuoL [b2278] and nuoK [b2279] and nuoJ [b2280] and nuoI [b2281] and nuoH [b2282] and nuoG [b2283] and nuoF [b2284] and nuoE [b2285] and nuoC [b2286] and nuoB [b2287] and nuoA [b2288] | -
D-Carnitine-CoA Ligase | ATP + CoA + D-Carnitine -> ADP + D-carnitinyl-CoA + Phosphate + flux forward coupling for R_CRNDCAL2 + fwd efficiency CRNDCAL2_enzyme | cytosol | - | caiC [b0037] | -
Carnitine-CoA racemase (rev) | D-carnitinyl-CoA -> L-Carnitinyl-CoA + flux reverse coupling for R_CRNCAR + rev efficiency CRNCAR_enzyme | cytosol | 5.1.1 | caiD [b0036] | -
Crotonobetainyl-CoA: carnitine CoA transferase | L-Carnitine + Crotonobetainyl-CoA + rev efficiency CRNCBCT_enzyme <-> L-Carnitinyl-CoA + Crotonobetaine + fwd efficiency CRNCBCT_enzyme | cytosol | 2.8.3.21 | caiB [b0038] | -
Carnityl-CoA dehydratse | L-Carnitinyl-CoA -> Crotonobetainyl-CoA + H2O + flux forward coupling for R_CRNCDH + fwd efficiency CRNCDH_enzyme | cytosol | 4.2.1.149 | caiD [b0036] | -
Carnityl-CoA dehydratse (rev) | Crotonobetainyl-CoA + H2O -> L-Carnitinyl-CoA + flux reverse coupling for R_CRNCDH + rev efficiency CRNCDH_enzyme | cytosol | 4.2.1.149 | caiD [b0036] | -
Carnitine-CoA racemase | L-Carnitinyl-CoA -> D-carnitinyl-CoA + flux forward coupling for R_CRNCAR + fwd efficiency CRNCAR_enzyme | cytosol | 5.1.1 | caiD [b0036] | -
Gamma-butyrobetainyl-CoA: carnitine CoA transferase (rev) | L-Carnitinyl-CoA + Gamma-butyrobetaine -> Gamma-butyrobetainyl-CoA + L-Carnitine + flux reverse coupling for R_CRNBTCT + rev efficiency CRNBTCT_enzyme | cytosol | 2.8.3.21 | caiB [b0038] | -
Gamma-butyrobetainyl-CoA: carnitine CoA transferase | Gamma-butyrobetainyl-CoA + L-Carnitine -> L-Carnitinyl-CoA + Gamma-butyrobetaine + flux forward coupling for R_CRNBTCT + fwd efficiency CRNBTCT_enzyme | cytosol | 2.8.3.21 | caiB [b0038] | -
Carnitine-CoA Ligase | ATP + CoA + L-Carnitine -> ADP + L-Carnitinyl-CoA + Phosphate + flux forward coupling for R_CRNCAL2 + fwd efficiency CRNCAL2_enzyme | cytosol | - | caiC [b0037] | -
Crotonobetaine-CoA Ligase | ATP + CoA + Crotonobetaine -> ADP + Crotonobetainyl-CoA + Phosphate + fwd efficiency CTBTCAL2_enzyme | cytosol | - | caiC [b0037] | -
Glycerol-3-phosphate dehydrogenase (ubiquinone-8) (iso1) | Glycerol 3-phosphate + Ubiquinone-8 -> Dihydroxyacetone phosphate + Ubiquinol-8 + flux forward coupling for R_G3PD5 + fwd efficiency G3PD5_iso1_enzyme | cytosol | - | glpA [b2241] and glpB [b2242] and glpC [b2243] | -
Glycerol-3-phosphate dehydrogenase (ubiquinone-8) (iso2) | Glycerol 3-phosphate + Ubiquinone-8 -> Dihydroxyacetone phosphate + Ubiquinol-8 + flux forward coupling for R_G3PD5 + fwd efficiency G3PD5_iso2_enzyme | cytosol | - | glpD [b3426] | -
NADH dehydrogenase (ubiquinone-8 ) (iso1) | H+ + NADH + Ubiquinone-8 -> NAD+ + Ubiquinol-8 + flux forward coupling for R_NADH5 + fwd efficiency NADH5_iso1_enzyme | cytosol | - | kefF [b0046] | -
NADH dehydrogenase (ubiquinone-8 ) (iso2) | H+ + NADH + Ubiquinone-8 -> NAD+ + Ubiquinol-8 + flux forward coupling for R_NADH5 + fwd efficiency NADH5_iso2_enzyme | cytosol | - | wrbA [b1004] | -
NADH dehydrogenase (ubiquinone-8 ) (iso3) | H+ + NADH + Ubiquinone-8 -> NAD+ + Ubiquinol-8 + flux forward coupling for R_NADH5 + fwd efficiency NADH5_iso3_enzyme | cytosol | - | ndh [b1109] | -
NADH dehydrogenase (ubiquinone-8 ) (iso4) | H+ + NADH + Ubiquinone-8 -> NAD+ + Ubiquinol-8 + flux forward coupling for R_NADH5 + fwd efficiency NADH5_iso4_enzyme | cytosol | - | yieF [b3713] | -
ATP synthase (four protons for one ATP) (periplasm) (iso1) | ADP [cytosol] + 4 H+ [periplasm] + Phosphate [cytosol] -> ATP [cytosol] + H2O [cytosol] + 3 H+ [cytosol] + flux forward coupling for R_ATPS4rpp [cytosol] + fwd efficiency ATPS4rpp_iso1_enzyme [cytosol] | several | 3.6.3.14 | atpC [b3731] and atpD [b3732] and atpG [b3733] and atpA [b3734] and atpH [b3735] and atpF [b3736] and atpE [b3737] and atpB [b3738] | -
ATP synthase (four protons for one ATP) (periplasm) (iso2) | ADP [cytosol] + 4 H+ [periplasm] + Phosphate [cytosol] -> ATP [cytosol] + H2O [cytosol] + 3 H+ [cytosol] + flux forward coupling for R_ATPS4rpp [cytosol] + fwd efficiency ATPS4rpp_iso2_enzyme [cytosol] | several | 3.6.3.14 | atpC [b3731] and atpD [b3732] and atpG [b3733] and atpA [b3734] and atpH [b3735] and atpF [b3736] and atpE [b3737] and atpB [b3738] and atpI [b3739] | -
Glucose dehydrogenase (ubiquinone-8 as acceptor) (periplasm) (iso1) | D-Glucose [periplasm] + H2O [periplasm] + Ubiquinone-8 [cytosol] -> D-Gluconate [periplasm] + H+ [periplasm] + Ubiquinol-8 [cytosol] + flux forward coupling for R_GLCDpp [cytosol] + fwd efficiency GLCDpp_iso1_enzyme [cytosol] | several | - | gcd [b0124] | -
Glucose dehydrogenase (ubiquinone-8 as acceptor) (periplasm) (iso2) | D-Glucose [periplasm] + H2O [periplasm] + Ubiquinone-8 [cytosol] -> D-Gluconate [periplasm] + H+ [periplasm] + Ubiquinol-8 [cytosol] + flux forward coupling for R_GLCDpp [cytosol] + fwd efficiency GLCDpp_iso2_enzyme [cytosol] | several | - | yliI [b0837] | -
Cytochrome oxidase bd (ubiquinol-8: 2 protons) (periplasm) (iso1) | 2 H+ [cytosol] + 0.5 O2 [cytosol] + Ubiquinol-8 [cytosol] -> H2O [cytosol] + 2 H+ [periplasm] + Ubiquinone-8 [cytosol] + flux forward coupling for R_CYTBDpp [cytosol] + fwd efficiency CYTBDpp_iso1_enzyme [cytosol] | several | - | cydA [b0733] and cydB [b0734] and cydX [b4515] | -
Cytochrome oxidase bd (ubiquinol-8: 2 protons) (periplasm) (iso2) | 2 H+ [cytosol] + 0.5 O2 [cytosol] + Ubiquinol-8 [cytosol] -> H2O [cytosol] + 2 H+ [periplasm] + Ubiquinone-8 [cytosol] + flux forward coupling for R_CYTBDpp [cytosol] + fwd efficiency CYTBDpp_iso2_enzyme [cytosol] | several | - | appC [b0978] and appB [b0979] | -
L-Lactate dehydrogenase (ubiquinone) (iso1) | L-Lactate + Ubiquinone-8 -> Pyruvate + Ubiquinol-8 + flux forward coupling for R_L_LACD2 + fwd efficiency L_LACD2_iso1_enzyme | cytosol | 1.1.2.3 | ykgE [b0306] and ykgF [b0307] and ykgG [b0308] | -
L-Lactate dehydrogenase (ubiquinone) (iso2) | L-Lactate + Ubiquinone-8 -> Pyruvate + Ubiquinol-8 + flux forward coupling for R_L_LACD2 + fwd efficiency L_LACD2_iso2_enzyme | cytosol | 1.1.2.3 | lldD [b3605] | -
Nitrate reductase (Ubiquinol-8) (periplasm) (iso1) | 2 H+ [cytosol] + Nitrate [cytosol] + Ubiquinol-8 [cytosol] -> H2O [cytosol] + 2 H+ [periplasm] + Nitrite [cytosol] + Ubiquinone-8 [cytosol] + flux forward coupling for R_NO3R1pp [cytosol] + fwd efficiency NO3R1pp_iso1_enzyme [cytosol] | several | - | narG [b1224] and narH [b1225] and narJ [b1226] and narI [b1227] | -
Nitrite Reductase (NADH) | 5 H+ + 3 NADH + Nitrite -> 2 H2O + 3 NAD+ + Ammonium + flux forward coupling for R_NTRIR2x + fwd efficiency NTRIR2x_enzyme | cytosol | 1.7.1.15, 1.7.1.4 | nirB [b3365] and nirD [b3366] | -
Nitrate reductase (Ubiquinol-8) (periplasm) (iso2) | 2 H+ [cytosol] + Nitrate [cytosol] + Ubiquinol-8 [cytosol] -> H2O [cytosol] + 2 H+ [periplasm] + Nitrite [cytosol] + Ubiquinone-8 [cytosol] + flux forward coupling for R_NO3R1pp [cytosol] + fwd efficiency NO3R1pp_iso2_enzyme [cytosol] | several | - | narV [b1465] and narW [b1466] and narY [b1467] and narZ [b1468] | -
Hydrogenase (ubiquinone-8: 2 protons) (periplasm) (iso1) | Hydrogen [cytosol] + 2 H+ [cytosol] + Ubiquinone-8 [cytosol] -> 2 H+ [periplasm] + Ubiquinol-8 [cytosol] + flux forward coupling for R_HYD1pp [cytosol] + fwd efficiency HYD1pp_iso1_enzyme [cytosol] | several | - | hyaA [b0972] and hyaB [b0973] and hyaC [b0974] | -
Hydrogenase (ubiquinone-8: 2 protons) (periplasm) (iso2) | Hydrogen [cytosol] + 2 H+ [cytosol] + Ubiquinone-8 [cytosol] -> 2 H+ [periplasm] + Ubiquinol-8 [cytosol] + flux forward coupling for R_HYD1pp [cytosol] + fwd efficiency HYD1pp_iso2_enzyme [cytosol] | several | - | hycG [b2719] and hycF [b2720] and hycE [b2721] and hycD [b2722] and hycC [b2723] and hycB [b2724] | -
Hydrogenase (ubiquinone-8: 2 protons) (periplasm) (iso3) | Hydrogen [cytosol] + 2 H+ [cytosol] + Ubiquinone-8 [cytosol] -> 2 H+ [periplasm] + Ubiquinol-8 [cytosol] + flux forward coupling for R_HYD1pp [cytosol] + fwd efficiency HYD1pp_iso3_enzyme [cytosol] | several | - | hybC [b2994] and hybB [b2995] and hybA [b2996] and hybO [b2997] | -
Formate dehydrogenase (quinone-8) (periplasm) (iso1) | Formate [periplasm] + 2 H+ [cytosol] + Ubiquinone-8 [cytosol] -> CO2 [periplasm] + H+ [periplasm] + Ubiquinol-8 [cytosol] + flux forward coupling for R_FDH4pp [cytosol] + fwd efficiency FDH4pp_iso1_enzyme [cytosol] | several | - | fdnG [b1474] and fdnH [b1475] and fdnI [b1476] | -
Formate dehydrogenase (quinone-8) (periplasm) (iso2) | Formate [periplasm] + 2 H+ [cytosol] + Ubiquinone-8 [cytosol] -> CO2 [periplasm] + H+ [periplasm] + Ubiquinol-8 [cytosol] + flux forward coupling for R_FDH4pp [cytosol] + fwd efficiency FDH4pp_iso2_enzyme [cytosol] | several | - | fdoI [b3892] and fdoH [b3893] and fdoG [b3894] | -
ATP synthase (four protons for one ATP) (periplasm) (rev) (iso1) | ATP [cytosol] + H2O [cytosol] + 3 H+ [cytosol] -> ADP [cytosol] + 4 H+ [periplasm] + Phosphate [cytosol] + flux reverse coupling for R_ATPS4rpp [cytosol] + rev efficiency ATPS4rpp_iso1_enzyme [cytosol] | several | 3.6.3.14 | atpC [b3731] and atpD [b3732] and atpG [b3733] and atpA [b3734] and atpH [b3735] and atpF [b3736] and atpE [b3737] and atpB [b3738] | -
ATP synthase (four protons for one ATP) (periplasm) (rev) (iso2) | ATP [cytosol] + H2O [cytosol] + 3 H+ [cytosol] -> ADP [cytosol] + 4 H+ [periplasm] + Phosphate [cytosol] + flux reverse coupling for R_ATPS4rpp [cytosol] + rev efficiency ATPS4rpp_iso2_enzyme [cytosol] | several | 3.6.3.14 | atpC [b3731] and atpD [b3732] and atpG [b3733] and atpA [b3734] and atpH [b3735] and atpF [b3736] and atpE [b3737] and atpB [b3738] and atpI [b3739] | -
Glycerol-3-phosphate dehydrogenase (demethylmenaquinone-8) | 2-Demethylmenaquinone 8 + Glycerol 3-phosphate -> 2-Demethylmenaquinol 8 + Dihydroxyacetone phosphate + flux forward coupling for R_G3PD7 + fwd efficiency G3PD7_enzyme | cytosol | 1.1.99.5 | glpA [b2241] and glpB [b2242] and glpC [b2243] | -
Trimethylamine N-oxide reductase (demethylmenaquinol 8) | 2-Demethylmenaquinol 8 + H+ + Trimethylamine N-oxide -> 2-Demethylmenaquinone 8 + H2O + Trimethylamine + fwd efficiency TMAOR2_enzyme | cytosol | - | dmsA [b0894] and dmsB [b0895] and dmsC [b0896] | -
NADPH Quinone Reductase (2-Demethylmenaquinone-8) | 2-Demethylmenaquinone 8 + H+ + NADPH -> 2-Demethylmenaquinol 8 + NADP+ + flux forward coupling for R_NADPHQR4 + fwd efficiency NADPHQR4_enzyme | cytosol | - | mdaB [b3028] | -
Dimethyl sulfoxide reductase (Demethylmenaquinol 8) | 2-Demethylmenaquinol 8 + Dimethyl sulfoxide -> 2-Demethylmenaquinone 8 + Dimethyl sulfide + H2O + fwd efficiency DMSOR2_enzyme | cytosol | - | dmsA [b0894] and dmsB [b0895] and dmsC [b0896] | -
NADH dehydrogenase (demethylmenaquinone-8 & 3 protons) (periplasm) | 2-Demethylmenaquinone 8 [cytosol] + 4 H+ [cytosol] + NADH [cytosol] -> 2-Demethylmenaquinol 8 [cytosol] + 3 H+ [periplasm] + NAD+ [cytosol] + flux forward coupling for R_NADH18pp [cytosol] + fwd efficiency NADH18pp_enzyme [cytosol] | several | 1.6.5.3 | nuoN [b2276] and nuoM [b2277] and nuoL [b2278] and nuoK [b2279] and nuoJ [b2280] and nuoI [b2281] and nuoH [b2282] and nuoG [b2283] and nuoF [b2284] and nuoE [b2285] and nuoC [b2286] and nuoB [b2287] and nuoA [b2288] | -
Dimethyl sulfoxide reductase (Demethylmenaquinol 8) (periplasm) | 2-Demethylmenaquinol 8 [cytosol] + Dimethyl sulfoxide [periplasm] -> 2-Demethylmenaquinone 8 [cytosol] + Dimethyl sulfide [periplasm] + H2O [periplasm] + fwd efficiency DMSOR2pp_enzyme [cytosol] | several | - | torZ [b1872] and torY [b1873] | -
NADH dehydrogenase (demethylmenaquinone-8 & 0 protons) (iso1) | 2-Demethylmenaquinone 8 + H+ + NADH -> 2-Demethylmenaquinol 8 + NAD+ + flux forward coupling for R_NADH9 + fwd efficiency NADH9_iso1_enzyme | cytosol | - | kefF [b0046] | -
Trimethylamine N-oxide reductase (demethylmenaquinol 8) (periplasm) (iso1) | 2-Demethylmenaquinol 8 [cytosol] + H+ [periplasm] + Trimethylamine N-oxide [periplasm] -> 2-Demethylmenaquinone 8 [cytosol] + H2O [periplasm] + Trimethylamine [periplasm] + fwd efficiency TMAOR2pp_iso1_enzyme [cytosol] | several | - | torC [b0996] and torA [b0997] | -
NADH dehydrogenase (demethylmenaquinone-8 & 0 protons) (iso2) | 2-Demethylmenaquinone 8 + H+ + NADH -> 2-Demethylmenaquinol 8 + NAD+ + flux forward coupling for R_NADH9 + fwd efficiency NADH9_iso2_enzyme | cytosol | - | wrbA [b1004] | -
Trimethylamine N-oxide reductase (demethylmenaquinol 8) (periplasm) (iso2) | 2-Demethylmenaquinol 8 [cytosol] + H+ [periplasm] + Trimethylamine N-oxide [periplasm] -> 2-Demethylmenaquinone 8 [cytosol] + H2O [periplasm] + Trimethylamine [periplasm] + fwd efficiency TMAOR2pp_iso2_enzyme [cytosol] | several | - | torZ [b1872] and torY [b1873] | -
NADH dehydrogenase (demethylmenaquinone-8 & 0 protons) (iso3) | 2-Demethylmenaquinone 8 + H+ + NADH -> 2-Demethylmenaquinol 8 + NAD+ + flux forward coupling for R_NADH9 + fwd efficiency NADH9_iso3_enzyme | cytosol | - | ndh [b1109] | -
NADH dehydrogenase (demethylmenaquinone-8 & 0 protons) (iso4) | 2-Demethylmenaquinone 8 + H+ + NADH -> 2-Demethylmenaquinol 8 + NAD+ + flux forward coupling for R_NADH9 + fwd efficiency NADH9_iso4_enzyme | cytosol | - | yieF [b3713] | -
Hydrogenase (Demethylmenaquinone-8: 2 protons) (periplasm) (iso1) | 2-Demethylmenaquinone 8 [cytosol] + Hydrogen [cytosol] + 2 H+ [cytosol] -> 2-Demethylmenaquinol 8 [cytosol] + 2 H+ [periplasm] + flux forward coupling for R_HYD3pp [cytosol] + fwd efficiency HYD3pp_iso1_enzyme [cytosol] | several | 1.18.99.1 | hyaA [b0972] and hyaB [b0973] and hyaC [b0974] | -
Hydrogenase (Demethylmenaquinone-8: 2 protons) (periplasm) (iso2) | 2-Demethylmenaquinone 8 [cytosol] + Hydrogen [cytosol] + 2 H+ [cytosol] -> 2-Demethylmenaquinol 8 [cytosol] + 2 H+ [periplasm] + flux forward coupling for R_HYD3pp [cytosol] + fwd efficiency HYD3pp_iso2_enzyme [cytosol] | several | 1.18.99.1 | hybC [b2994] and hybB [b2995] and hybA [b2996] and hybO [b2997] | -
Glycerol-3-phosphate dehydrogenase (menaquinone-8) | Glycerol 3-phosphate + Menaquinone 8 -> Dihydroxyacetone phosphate + Menaquinol 8 + flux forward coupling for R_G3PD6 + fwd efficiency G3PD6_enzyme | cytosol | - | glpA [b2241] and glpB [b2242] and glpC [b2243] | -
Dimethyl sulfoxide reductase (Menaquinol 8) (periplasm) | Dimethyl sulfoxide [periplasm] + Menaquinol 8 [cytosol] -> Dimethyl sulfide [periplasm] + H2O [periplasm] + Menaquinone 8 [cytosol] + fwd efficiency DMSOR1pp_enzyme [cytosol] | several | - | torZ [b1872] and torY [b1873] | -
NADPH Quinone Reductase (Menaquinone-8) | H+ + Menaquinone 8 + NADPH -> Menaquinol 8 + NADP+ + flux forward coupling for R_NADPHQR3 + fwd efficiency NADPHQR3_enzyme | cytosol | - | mdaB [b3028] | -
Cytochrome oxidase bd (menaquinol-8: 2 protons) (periplasm) | 2 H+ [cytosol] + Menaquinol 8 [cytosol] + 0.5 O2 [cytosol] -> H2O [cytosol] + 2 H+ [periplasm] + Menaquinone 8 [cytosol] + flux forward coupling for R_CYTBD2pp [cytosol] + fwd efficiency CYTBD2pp_enzyme [cytosol] | several | - | appC [b0978] and appB [b0979] | -
NADH dehydrogenase (menaquinone-8 & 3 protons) (periplasm) | 4 H+ [cytosol] + Menaquinone 8 [cytosol] + NADH [cytosol] -> 3 H+ [periplasm] + Menaquinol 8 [cytosol] + NAD+ [cytosol] + flux forward coupling for R_NADH17pp [cytosol] + fwd efficiency NADH17pp_enzyme [cytosol] | several | 1.6.5.3 | nuoN [b2276] and nuoM [b2277] and nuoL [b2278] and nuoK [b2279] and nuoJ [b2280] and nuoI [b2281] and nuoH [b2282] and nuoG [b2283] and nuoF [b2284] and nuoE [b2285] and nuoC [b2286] and nuoB [b2287] and nuoA [b2288] | -
Quinol monooxygenase (menaquinol 8) | Menaquinol 8 + 2 O2 -> 2 H+ + Menaquinone 8 + 2 Superoxide anion + flux forward coupling for R_QMO3 + fwd efficiency QMO3_enzyme | cytosol | - | ygiN [b3029] | -
NADH dehydrogenase (menaquinone-8 & 0 protons) (iso1) | H+ + Menaquinone 8 + NADH -> Menaquinol 8 + NAD+ + flux forward coupling for R_NADH10 + fwd efficiency NADH10_iso1_enzyme | cytosol | - | kefF [b0046] | -
Dimethyl sulfoxide reductase (Menaquinol 8) (iso1) | Dimethyl sulfoxide + Menaquinol 8 -> Dimethyl sulfide + H2O + Menaquinone 8 + fwd efficiency DMSOR1_iso1_enzyme | cytosol | - | dmsA [b0894] and dmsB [b0895] and dmsC [b0896] | -
NADH dehydrogenase (menaquinone-8 & 0 protons) (iso2) | H+ + Menaquinone 8 + NADH -> Menaquinol 8 + NAD+ + flux forward coupling for R_NADH10 + fwd efficiency NADH10_iso2_enzyme | cytosol | - | wrbA [b1004] | -
Dimethyl sulfoxide reductase (Menaquinol 8) (iso2) | Dimethyl sulfoxide + Menaquinol 8 -> Dimethyl sulfide + H2O + Menaquinone 8 + fwd efficiency DMSOR1_iso2_enzyme | cytosol | - | ynfE [b1587] and ynfF [b1588] and ynfG [b1589] and ynfH [b1590] | -
NADH dehydrogenase (menaquinone-8 & 0 protons) (iso3) | H+ + Menaquinone 8 + NADH -> Menaquinol 8 + NAD+ + flux forward coupling for R_NADH10 + fwd efficiency NADH10_iso3_enzyme | cytosol | - | ndh [b1109] | -
Trimethylamine N-oxide reductase (menaquinol 8) (iso1) | H+ + Menaquinol 8 + Trimethylamine N-oxide -> H2O + Menaquinone 8 + Trimethylamine + fwd efficiency TMAOR1_iso1_enzyme | cytosol | - | dmsA [b0894] and dmsB [b0895] and dmsC [b0896] | -
NADH dehydrogenase (menaquinone-8 & 0 protons) (iso4) | H+ + Menaquinone 8 + NADH -> Menaquinol 8 + NAD+ + flux forward coupling for R_NADH10 + fwd efficiency NADH10_iso4_enzyme | cytosol | - | yieF [b3713] | -
Trimethylamine N-oxide reductase (menaquinol 8) (iso2) | H+ + Menaquinol 8 + Trimethylamine N-oxide -> H2O + Menaquinone 8 + Trimethylamine + fwd efficiency TMAOR1_iso2_enzyme | cytosol | - | ynfE [b1587] and ynfF [b1588] and ynfG [b1589] and ynfH [b1590] | -
Hydrogenase (menaquinone8: 2 protons) (periplasm) (iso1) | Hydrogen [cytosol] + 2 H+ [cytosol] + Menaquinone 8 [cytosol] -> 2 H+ [periplasm] + Menaquinol 8 [cytosol] + flux forward coupling for R_HYD2pp [cytosol] + fwd efficiency HYD2pp_iso1_enzyme [cytosol] | several | - | hyaA [b0972] and hyaB [b0973] and hyaC [b0974] | -
Nitrate reductase (Menaquinol-8) (periplasm) (iso1) | 2 H+ [cytosol] + Menaquinol 8 [cytosol] + Nitrate [cytosol] -> H2O [cytosol] + 2 H+ [periplasm] + Menaquinone 8 [cytosol] + Nitrite [cytosol] + flux forward coupling for R_NO3R2pp [cytosol] + fwd efficiency NO3R2pp_iso1_enzyme [cytosol] | several | - | narG [b1224] and narH [b1225] and narJ [b1226] and narI [b1227] | -
Hydrogenase (menaquinone8: 2 protons) (periplasm) (iso2) | Hydrogen [cytosol] + 2 H+ [cytosol] + Menaquinone 8 [cytosol] -> 2 H+ [periplasm] + Menaquinol 8 [cytosol] + flux forward coupling for R_HYD2pp [cytosol] + fwd efficiency HYD2pp_iso2_enzyme [cytosol] | several | - | hybC [b2994] and hybB [b2995] and hybA [b2996] and hybO [b2997] | -
Nitrate reductase (Menaquinol-8) (periplasm) (iso2) | 2 H+ [cytosol] + Menaquinol 8 [cytosol] + Nitrate [cytosol] -> H2O [cytosol] + 2 H+ [periplasm] + Menaquinone 8 [cytosol] + Nitrite [cytosol] + flux forward coupling for R_NO3R2pp [cytosol] + fwd efficiency NO3R2pp_iso2_enzyme [cytosol] | several | - | narV [b1465] and narW [b1466] and narY [b1467] and narZ [b1468] | -
L-Lactate dehydrogenase (menaquinone) (iso1) | L-Lactate + Menaquinone 8 -> Menaquinol 8 + Pyruvate + flux forward coupling for R_L_LACD3 + fwd efficiency L_LACD3_iso1_enzyme | cytosol | 1.1.2.3 | ykgE [b0306] and ykgF [b0307] and ykgG [b0308] | -
Trimethylamine N-oxide reductase (menaquinol 8) (periplasm) (iso1) | H+ [periplasm] + Menaquinol 8 [cytosol] + Trimethylamine N-oxide [periplasm] -> H2O [periplasm] + Menaquinone 8 [cytosol] + Trimethylamine [periplasm] + fwd efficiency TMAOR1pp_iso1_enzyme [cytosol] | several | - | torC [b0996] and torA [b0997] | -
L-Lactate dehydrogenase (menaquinone) (iso2) | L-Lactate + Menaquinone 8 -> Menaquinol 8 + Pyruvate + flux forward coupling for R_L_LACD3 + fwd efficiency L_LACD3_iso2_enzyme | cytosol | 1.1.2.3 | lldD [b3605] | -
Trimethylamine N-oxide reductase (menaquinol 8) (periplasm) (iso2) | H+ [periplasm] + Menaquinol 8 [cytosol] + Trimethylamine N-oxide [periplasm] -> H2O [periplasm] + Menaquinone 8 [cytosol] + Trimethylamine [periplasm] + fwd efficiency TMAOR1pp_iso2_enzyme [cytosol] | several | - | torZ [b1872] and torY [b1873] | -
Formate Dehydrogenase (menaquinone-8) (periplasm) (iso1) | Formate [periplasm] + 2 H+ [cytosol] + Menaquinone 8 [cytosol] -> CO2 [periplasm] + H+ [periplasm] + Menaquinol 8 [cytosol] + flux forward coupling for R_FDH5pp [cytosol] + fwd efficiency FDH5pp_iso1_enzyme [cytosol] | several | - | fdnG [b1474] and fdnH [b1475] and fdnI [b1476] | -
Formate Dehydrogenase (menaquinone-8) (periplasm) (iso2) | Formate [periplasm] + 2 H+ [cytosol] + Menaquinone 8 [cytosol] -> CO2 [periplasm] + H+ [periplasm] + Menaquinol 8 [cytosol] + flux forward coupling for R_FDH5pp [cytosol] + fwd efficiency FDH5pp_iso2_enzyme [cytosol] | several | - | fdoI [b3892] and fdoH [b3893] and fdoG [b3894] | -